Galactose metabolism in an organism or community that the file does not name
Subsystem of SRR9275513.asm1 (Gibbons-Lab/2021_microbiome_course_data), a genome-scale metabolic model of an organism or community that the file does not name. It holds 3 reactions and 2 genes.
The model file names no subsystems; reactions are grouped by the subsystem or pathway that their identifiers have in BiGG, VMH, KEGG or MetaCyc, so a group may be only a fragment of its pathway.

- D-Galactose 6-phosphate ⇌ D-Tagatose 6-phosphate in the cytosol. Galactose-6-phosphate isomerase, no gene assigned. MetaNetX MNXR99928.
- Alpha-D-Galactose 1-phosphate + H+ + UTP ⇌ Diphosphate + UDPgalactose in the cytosol. Galactose 1 phosphate uridylyltransferase (EC 2.7.7.10, 2.7.7.64), encoded by k141_14_2. Rhea 14209, 14210; KEGG R00502; MetaNetX MNXR100014.
- H2O + Raffinose → D-Galactose + Sucrose in the cytosol. Raffinose galactohydrolase (EC 3.2.1.22), encoded by k141_83_8. KEGG R01103, R06070; MetaNetX MNXR103419.

Genes: k141_14_2, k141_83_8